One subsystem of Lactobacillus johnsonii strain 117x (Tjmoutinho/Lactobacillus), a genome-scale metabolic model of Lactobacillus johnsonii: 7 reactions and 7 genes.
The model file names no subsystems; reactions are grouped by the subsystem or pathway that their identifiers have in BiGG, VMH, KEGG or MetaCyc, so a group may be only a fragment of its pathway.

reaction | equation | compartment | EC | gene rule | PMID
D-xylose aldose-ketose-isomerase | Xylose <-> D-Lyxulose | cytosol | 5.3.1.5 | 33959_._332_._peg_._94 | -
UTP:alpha-D-glucose-1-phosphate uridylyltransferase | UTP + Glucose-1-phosphate <-> PPi + UDP-glucose | cytosol | 2.7.7.9 | 33959_._332_._peg_._1746 | -
rxn05122 | H2O + Digalacturonate <-> 2 D-Galacturonate | cytosol | 3.2.1.67 | 33959_._332_._peg_._775 | -
L-ribulose-5-phosphate 3-epimerase | L-ribulose-5-phosphate <-> L-Xylulose 5-phosphate | cytosol | 5.-.-.-, 5.1.3.1, 5.1.3.22 | 33959_._332_._peg_._1079 | -
L-Arabitol:NADP+ 1-oxidoreductase | NADP + L-Lyxitol <-> NADPH + H+ + L-Arabinose | cytosol | 1.1.1.21 | 33959_._332_._peg_._11 | -
L-Arabinose aldose-ketose-isomerase | L-Arabinose <-> L-Ribulose | cytosol | 5.3.1.4 | 33959_._332_._peg_._1134 | -
L-xylulose 1-phosphate glycolaldehyde-lyase (glycerone-phosphate-forming) | L-Xylulose 1-phosphate <-> Glycerone-phosphate + Glycolaldehyde | cytosol | 4.1.2.19 | 33959_._332_._peg_._1499 | -

Subsystem: Pentose and glucuronate interconversions